Lactobacillus plantarum strain NAB2 (Tjmoutinho/Lactobacillus): Pyruvate metabolism
Organism: Lactiplantibacillus plantarum
9 reactions and 21 genes.
The model file names no subsystems; reactions are grouped by the subsystem or pathway that their identifiers have in BiGG, VMH, KEGG or MetaCyc, so a group may be only a fragment of its pathway.

reaction | equation | compartment | EC | gene rule | PMID
(R)-Lactate:ferricytochrome-c 2-oxidoreductase | 2 Cytochrome c3+ + D-Lactate ⇌ Pyruvate + 2 H+ + 2 Cytochrome c2+ | cytosol | 1.1.2.4 | 1590_._200_._peg_._1343 or 1590_._200_._peg_._1895 | -
Pyruvate:oxygen 2-oxidoreductase (phosphorylating) | O2 + Phosphate + Pyruvate + H+ → CO2 + H2O2 + Acetylphosphate | cytosol | 1.2.3.3 | 1590_._200_._peg_._1913 or 1590_._200_._peg_._1915 or 1590_._200_._peg_._2447 or 1590_._200_._peg_._2450 or 1590_._200_._peg_._3333 | -
ATP:pyruvate,water phosphotransferase | H2O + ATP + Pyruvate → Phosphate + AMP + Phosphoenolpyruvate + 3 H+ | cytosol | 2.7.9.2 | 1590_._200_._peg_._1227 | -
(R)-Lactate:NAD+ oxidoreductase | NAD + D-Lactate ⇌ NADH + Pyruvate + H+ | cytosol | 1.1.1.28 | (1590_._200_._peg_._1343 or 1590_._200_._peg_._1895) or (1590_._200_._peg_._1343 or 1590_._200_._peg_._1895) | -
(S)-Lactate:ferricytochrome-c 2-oxidoreductase | 2 Cytochrome c3+ + L-Lactate ⇌ Pyruvate + 2 H+ + 2 Cytochrome c2+ | cytosol | 1.1.2.3 | 1590_._200_._peg_._1027 or 1590_._200_._peg_._1161 or 1590_._200_._peg_._1695 or 1590_._200_._peg_._3721 or 1590_._200_._peg_._427 | -
Acetyl-CoA:formate C-acetyltransferase | Acetyl-CoA + Formate ⇌ CoA + Pyruvate | cytosol | 2.3.1.54 | (1590_._200_._peg_._3308 or 1590_._200_._peg_._459) or (1590_._200_._peg_._3305 or 1590_._200_._peg_._458) | -
oxaloacetate carboxy-lyase (pyruvate-forming) | Oxaloacetate + H+ → CO2 + Pyruvate | cytosol | 1.1.1.38, 1.1.1.40, 4.1.1.112 | 1590_._200_._peg_._695 | -
(S)-malate:NAD+ oxidoreductase (decarboxylating) | NAD + L-Malate → NADH + CO2 + Pyruvate | cytosol | 1.1.1.38, 1.1.1.39 | 1590_._200_._peg_._175 or 1590_._200_._peg_._176 | -
(S)-Malate:NADP+ oxidoreductase(oxaloacetate-decarboxylating) | NADP + L-Malate → NADPH + CO2 + Pyruvate | cytosol | 1.1.1.40 | 1590_._200_._peg_._1692 | -

Genes: 1590_._200_._peg_._1913, 1590_._200_._peg_._1915, 1590_._200_._peg_._2447, 1590_._200_._peg_._2450, 1590_._200_._peg_._3333, 1590_._200_._peg_._1343, 1590_._200_._peg_._1895, 1590_._200_._peg_._1227, 1590_._200_._peg_._695, 1590_._200_._peg_._1027, 1590_._200_._peg_._1161, 1590_._200_._peg_._1695, 1590_._200_._peg_._3721, 1590_._200_._peg_._427, 1590_._200_._peg_._175, 1590_._200_._peg_._176, 1590_._200_._peg_._1692, 1590_._200_._peg_._3308, 1590_._200_._peg_._459, 1590_._200_._peg_._3305, 1590_._200_._peg_._458